A KEGG organism pathway
Organism: Helicobacter pylori India7 (Prokaryotes > Bacteria > Campylobacterota > Helicobacter)
The steps and any description are KEGG's general ones. This genome's genes are matched to them by orthology.

[Reactions]
  L-Leucine <=> 4-Methyl-2-oxopentanoate. L-Leucine + 2-Oxoglutarate <=> 4-Methyl-2-oxopentanoate + L-Glutamate (R01090, EC 2.6.1.42). Catalysed by branched-chain amino acid aminotransferase: HPIN_07770.
  Acetyl-CoA <=> Acetoacetyl-CoA. 2 Acetyl-CoA <=> CoA + Acetoacetyl-CoA (R00238, EC 2.3.1.9). Catalysed by acetyl-CoA C-acetyltransferase: HPIN_03195.
  (S)-3-Hydroxyisobutyrate <=> (S)-Methylmalonate semialdehyde. (S)-3-Hydroxyisobutyrate + NAD+ <=> (S)-Methylmalonate semialdehyde + NADH + H+ (R05066, EC 1.1.1.31). Catalysed by 3-hydroxyisobutyrate dehydrogenase: HPIN_03435.
  Acetoacetate <=> Acetoacetyl-CoA. Succinyl-CoA + Acetoacetate <=> Succinate + Acetoacetyl-CoA (R00410, EC 2.8.3.5). Catalysed by 3-oxoacid CoA-transferase subunit A: HPIN_03190; 3-oxoacid CoA-transferase subunit B: HPIN_03185.
  L-Valine <=> 3-Methyl-2-oxobutanoic acid. L-Valine + 2-Oxoglutarate <=> 3-Methyl-2-oxobutanoic acid + L-Glutamate (R01214, EC 2.6.1.42). Catalysed by branched-chain amino acid aminotransferase: HPIN_07770.
  L-Isoleucine <=> (S)-3-Methyl-2-oxopentanoic acid. L-Isoleucine + 2-Oxoglutarate <=> (S)-3-Methyl-2-oxopentanoic acid + L-Glutamate (R02199, EC 2.6.1.42). Catalysed by branched-chain amino acid aminotransferase: HPIN_07770.

[Compounds on the reference map, across all species]
Acetyl-CoA; Thiamin diphosphate; Succinyl-CoA; Propanoyl-CoA; L-Leucine; 3-Methyl-2-oxobutanoic acid; Acetoacetate; L-Valine; 4-Methyl-2-oxopentanoate; Acetoacetyl-CoA; 2-Methyl-3-oxopropanoate; (S)-3-Hydroxy-3-methylglutaryl-CoA; L-Isoleucine; 2-Methylpropanoyl-CoA; (S)-3-Methyl-2-oxopentanoic acid; (S)-Methylmalonyl-CoA; (R)-3-Amino-2-methylpropanoate; (R)-Methylmalonyl-CoA; Methylmalonate; 3-Methylbutanoyl-CoA; 3-Methylcrotonyl-CoA; 3-Methylglutaconyl-CoA; L-3-Aminoisobutanoate; 2-Methylacetoacetyl-CoA; 2-Methylbut-2-enoyl-CoA; 2-Methylprop-2-enoyl-CoA; (2S,3S)-3-Hydroxy-2-methylbutanoyl-CoA; Branched chain fatty acid; 3-Hydroxyisovaleryl-CoA; (S)-3-Hydroxyisobutyryl-CoA; (S)-3-Hydroxyisobutyrate; (S)-Methylmalonate semialdehyde; Enzyme N6-(lipoyl)lysine; Enzyme N6-(dihydrolipoyl)lysine; 3-Methyl-1-hydroxybutyl-ThPP; [Dihydrolipoyllysine-residue (2-methylpropanoyl)transferase] S-(3-methylbutanoyl)dihydrolipoyllysine; 2-Methyl-1-hydroxypropyl-ThPP; [Dihydrolipoyllysine-residue (2-methylpropanoyl)transferase] S-(2-methylpropanoyl)dihydrolipoyllysine; 2-Methyl-1-hydroxybutyl-ThPP; [Dihydrolipoyllysine-residue (2-methylpropanoyl)transferase] S-(2-methylbutanoyl)dihydrolipoyllysine; (S)-2-Methylbutanoyl-CoA; 3-Hydroxyisovalerate

This pathway is Valine, leucine and isoleucine degradation - Helicobacter pylori India7.
KEGG pathway hpn00280
Class: Metabolism > Amino acid metabolism

[Related pathways]
  Citrate cycle (TCA cycle); Pyrimidine metabolism; Valine, leucine and isoleucine biosynthesis; Propanoate metabolism; Terpenoid backbone biosynthesis
